1-butanol autotrophic biosynthesis (engineered) in an organism or community that the file does not name
Subsystem of output_orthofinder_from_IAI1 (PaulineGHG/aucomana), a genome-scale metabolic model of an organism or community that the file does not name. It holds 5 reactions and 10 genes.

1. enolase
   2-phospho-D-glycerate <=> H2O + phosphoenolpyruvate  (cytosol)
   Genes: (LF82_2028) or (LF82_0562) or (LF82_2027)

2. pyruvate kinase I
   H+ + phosphoenolpyruvate + ADP => pyruvate + ATP  (cytosol)
   Genes: (LF82_1790) or (LF82_1789)

3. pyruvate dehydrogenase, d
   pyruvate + CoA + NAD+ => acetyl-CoA + CO2 + NADH  (cytosol)
   Genes: (LF82_0015) or (LF82_0014)

4. phosphoglycero mutase III, cofactor-independent
   2-phospho-D-glycerate <=> 3-phospho-D-glycerate  (cytosol)
   Genes: (LF82_0917) or (LF82_0916)

5. phosphoglycerate kinase
   3-phospho-D-glycerate + ATP <=> 3-phospho-D-glyceroyl phosphate + ADP  (cytosol)
   Genes: LF82_1630